One subsystem of AGORA2 Staphylococcus aureus subsp aureus 21342, a genome-scale metabolic model of Staphylococcus aureus subsp aureus 21342, version 2.01: 7 reactions and 6 genes.

reaction | equation | compartment | EC | gene rule | PMID
N-acetylglutamate synthase | Acetyl-CoA + L-glutamate → N-acetyl-L-glutamate(2-) + CoA + H+ | cytosol | 2.3.1.1 | 904772.3.2024_19_1.peg or 904772.3.2024_19_1.peg | -
Acetylornithine deacetylase, reversible | N(2)-acetyl-L-ornithine + H2O ⇌ Acetate + Ornithine | cytosol | 3.5.1.14, 3.5.1.16 | 904772.3.2026.peg | -
ornithine carbamoyltransferase | Carbamoyl phosphate + Ornithine ⇌ L-citrulline + H+ + phosphate | cytosol | 2.1.3.3 | 904772.3.1362_21.peg or 904772.3.383_21.peg | -
Ornithine Decarboxylase | H+ + Ornithine → CO2 + Putrescine | cytosol | 4.1.1.17 | - | -
Spermidine Synthase | S-Adenosylmethioninamine + Putrescine → 5-Methylthioadenosine + H+ + Spermidine | cytosol | 2.5.1.16 | - | -
N-acetyl-g-glutamyl-phosphate reductase | 2-acetamido-5-oxopentanoate + NADP+ + phosphate ⇌ N-acetyl-L-gamma-glutamyl phosphate(3-) + H+ + NADPH | cytosol | 1.2.1.38 | 904772.3.2023.peg | -
Arginase | L-arginine + H2O → Ornithine + Urea | cytosol | 3.5.3.1 | SA21342_RS16935 | -

Genes: 904772.3.2024_19_1.peg, 904772.3.2026.peg, 904772.3.2023.peg, SA21342_RS16935, 904772.3.1362_21.peg, 904772.3.383_21.peg

Subsystem: Urea cycle